Methane metabolism in an organism or community that the file does not name
Subsystem of bin6_SPAdes_re-assembly_contigs.fa_assembly.RAST.mdl (vicru93/Community-scale-metabolic-modelling-in-AD), a genome-scale metabolic model of an organism or community that the file does not name. It holds 3 reactions and 4 genes.
The model file names no subsystems; reactions are grouped by the subsystem or pathway that their identifiers have in BiGG, VMH, KEGG or MetaCyc, so a group may be only a fragment of its pathway.

reaction | equation | compartment | EC | gene rule | PMID
rxn00545_c0: ATP:D-fructose-6-phosphate 1-phosphotransferase | ATP + D-fructose-6-phosphate → ADP + H+ + D-fructose-1,6-bisphosphate | cytosol | 2.7.1.11 | bin6_SPAdes_re-assembly_contigs.fa_assembly.RAST.CDS.40 and bin6_SPAdes_re-assembly_contigs.fa_assembly.RAST.CDS.40_mRNA | -
rxn00786_c0: D-fructose-1,6-bisphosphate D-glyceraldehyde-3-phosphate-lyase (glycerone-phosphate-forming) | D-fructose-1,6-bisphosphate ⇌ Glycerone-phosphate + Glyceraldehyde3-phosphate | cytosol | 4.1.2.13 | bin6_SPAdes_re-assembly_contigs.fa_assembly.RAST.CDS.1852_mRNA and bin6_SPAdes_re-assembly_contigs.fa_assembly.RAST.CDS.1852 | -
rxn04791_c0: S-(hydroxymethyl)glutathione synthase | GSH + Formaldehyde ⇌ S-(Hydroxymethyl)glutathione | cytosol | 4.4.1.22 | - | -

Genes: bin6_SPAdes_re-assembly_contigs.fa_assembly.RAST.CDS.40, bin6_SPAdes_re-assembly_contigs.fa_assembly.RAST.CDS.40_mRNA, bin6_SPAdes_re-assembly_contigs.fa_assembly.RAST.CDS.1852_mRNA, bin6_SPAdes_re-assembly_contigs.fa_assembly.RAST.CDS.1852